Lactobacillus brevis TMW 1.313 (Tjmoutinho/Lactobacillus): Riboflavin metabolism
Organism: Levilactobacillus brevis
9 reactions and 5 genes.
The model file names no subsystems; reactions are grouped by the subsystem or pathway that their identifiers have in BiGG, VMH, KEGG or MetaCyc, so a group may be only a fragment of its pathway.

1. D-ribulose 5-phosphate formate-lyase (L-3,4-dihydroxybutan-2-one 4-phosphate-forming) (rxn05040_c), EC 4.1.99.12
   D-Ribulose5-phosphate -> Formate + H+ + 3-4-dihydroxy-2-butanone4-phosphate  (cytosol)
   Genes: 1580__SBML_DOT4SBML_DOT__peg_._941 and 1580__SBML_DOT4SBML_DOT__peg_._941

2. 5-amino-6-(D-ribitylamino)uracil butanedionetransferase (rxn03080_c), EC 2.5.1.78
   4--1-D-Ribitylamino-5-aminouracil + 3-4-dihydroxy-2-butanone4-phosphate <-> 2 H2O + Phosphate + H+ + 6-7-Dimethyl-8--1-D-ribityllumazine  (cytosol)
   Genes: 1580__SBML_DOT4SBML_DOT__peg_._940

3. 6,7-Dimethyl-8-(1-D-ribityl)lumazine:6,7-dimethyl-8-(1-D-ribityl)lumazine 2,3-butanediyltransferase (rxn00048_c), EC 2.5.1.9
   H+ + 2 6-7-Dimethyl-8--1-D-ribityllumazine -> Riboflavin + 4--1-D-Ribitylamino-5-aminouracil  (cytosol)
   Genes: 1580__SBML_DOT4SBML_DOT__peg_._942

4. ATP:riboflavin 5'-phosphotransferase (rxn00392_c), EC 2.7.1.26
   ATP + Riboflavin <-> ADP + FMN + H+  (cytosol)
   Genes: 1580__SBML_DOT4SBML_DOT__peg_._1766 and 1580__SBML_DOT4SBML_DOT__peg_._1766

5. ATP:FMN adenylyltransferase (rxn00122_c), EC 2.7.7.2
   ATP + FMN -> PPi + FAD  (cytosol)
   Genes: 1580__SBML_DOT4SBML_DOT__peg_._1766 and 1580__SBML_DOT4SBML_DOT__peg_._1766

6. GTP 7,8-8,9-dihydrolase (diphosphate-forming) (rxn00300_c), EC 3.5.4.25
   3 H2O + GTP -> PPi + Formate + 3 H+ + 2,5-Diamino-6-(5'-phosphoribosylamino)-4-pyrimidineone  (cytosol)
   Genes: 1580__SBML_DOT4SBML_DOT__peg_._941

7. 2,5-Diamino-6-hydroxy-4-(5-phosphoribosylamino)-pyrimidine 2-aminohydrolase (rxn02475_c), EC 3.5.4.26
   H2O + H+ + 2,5-Diamino-6-(5'-phosphoribosylamino)-4-pyrimidineone -> NH3 + 5-Amino-6--5-phosphoribosylaminouracil  (cytosol)
   Genes: 1580__SBML_DOT4SBML_DOT__peg_._2172

8. 5-amino-6-(5-phosphoribitylamino)uracil:NADP+ 1'-oxidoreductase (rxn02474_c), EC 1.1.1.193
   NADPH + H+ + 5-Amino-6--5-phosphoribosylaminouracil -> NADP + 5-Amino-6--5-phosphoribitylaminouracil  (cytosol)

9. pyrimidine phosphatase (rxn05039_c), EC 3.1.3.-, 3.1.3.104
   H2O + 5-Amino-6--5-phosphoribitylaminouracil -> Phosphate + 4--1-D-Ribitylamino-5-aminouracil  (cytosol)

Genes: 1580__SBML_DOT4SBML_DOT__peg_._941, 1580__SBML_DOT4SBML_DOT__peg_._1766, 1580__SBML_DOT4SBML_DOT__peg_._940, 1580__SBML_DOT4SBML_DOT__peg_._942, 1580__SBML_DOT4SBML_DOT__peg_._2172